One subsystem of AGORA2 Salmonella enterica subsp enterica serovar Agona str 30 H 04, a genome-scale metabolic model of Salmonella enterica subsp enterica serovar Agona str 30 H 04, version 2.01: 36 reactions and 30 genes.

1. Cobinamide adenyltransferase, EC 2.5.1.17
   ATP + Cobinamide + proton <=> Adenosyl cobinamide + triphosphate(5-)  (cytosol)
   Genes: SA30_RS14095

2. Adenosyl cobinamide kinase, EC 2.7.1.156
   Adenosyl cobinamide + ATP => Adenosyl cobinamide phosphate + ADP + proton  (cytosol)
   Genes: SA30_RS03605 or (SA30_RS06295 or WP_000951827.1)

3. Adenosyl cobinamide phosphate guanyltransferase, EC 2.7.1.156
   Adenosyl cobinamide phosphate + GTP + proton => Adenosine-GDP-cobinamide + Diphosphate  (cytosol)
   Genes: 1265661.3.753_35.peg

4. Adenosylcobalamin 5-phosphate synthase, EC 3.1.3.73
   Adenosine-GDP-cobinamide + N1-(alpha-D-ribosyl)-5,6-dimethylbenzimidazole => Adenosylcobalamin + GMP + proton  (cytosol)
   Genes: 1265661.3.754_37.peg

5. Adenosyl cobinamide kinase (GTP), EC 2.7.1.156
   Adenosyl cobinamide + GTP => Adenosyl cobinamide phosphate + GDP + proton  (cytosol)
   Genes: SA30_RS03605 or (SA30_RS06295 or WP_000951827.1)

6. NADH cobIIalamin oxidoreductase, EC 1.16.1.4
   2 Cob(I)alamin + proton + Nicotinamide adenine dinucleotide <=> 2 Cob(II)alamin + Nicotinamide adenine dinucleotide - reduced  (cytosol)
   Genes: SA30_RS03430

7. precorrin-3B C17-methyltransferase, EC 2.1.1.131
   S-Adenosyl-L-methionine + cobalt-precorrin 3 => S-Adenosyl-L-homocysteine + cobalt-precorrin 4  (cytosol)
   Genes: 1265661.3.743_9.peg or 1265661.3.744_9.peg

8. S adenosyl L methionine precorrin 1 C methyltransferase
   S-Adenosyl-L-methionine + Precorrin 1 <=> S-Adenosyl-L-homocysteine + dihydrosirohydrochlorin  (cytosol)
   Genes: SA30_RS17540

9. S adenosyl L methionine uroporphyrinogen III C methyltransferase
   S-Adenosyl-L-methionine + Uroporphyrinogen III <=> S-Adenosyl-L-homocysteine + proton + Precorrin 1  (cytosol)
   Genes: SA30_RS17540

10. precorrin-2 C20-methyltransferase, EC 2.1.1.130
   S-Adenosyl-L-methionine + dihydrosirohydrochlorin => S-Adenosyl-L-homocysteine + proton + Precorrin 3 A  (cytosol)
   Genes: 1265661.3.747.peg

11. sirohydrochlorin dehydrogenase (NAD), EC 1.3.1.76, 2.1.1.107
   dihydrosirohydrochlorin + Nicotinamide adenine dinucleotide => proton + Nicotinamide adenine dinucleotide - reduced + sirohydrochlorin  (cytosol)
   Genes: 1265661.3.3611_1.peg or 1265661.3.3611_1.peg

12. sirohydrochlorin cobaltochelatase, irreversible, EC 4.99.1.3
   Co2+ + sirohydrochlorin => cobalt-precorrin 2 + proton  (cytosol)
   Genes: 1265661.3.746_3.peg

13. sirohydrochlorin ferrochelatase, EC 2.1.1.107, 1.3.1.76, 4.99.1.4
   Fe2+ + sirohydrochlorin => 3 proton + Siroheme  (cytosol)
   Genes: SA30_RS17540 or SA30_RS03570

14. precorrin-4 C11-methyltransferase, EC 2.1.1.133
   S-Adenosyl-L-methionine + cobalt-precorrin 4 => S-Adenosyl-L-homocysteine + cobalt-precorrin 5 + proton  (cytosol)

15. precorrin-5 C1-methyltransferase, EC 2.1.1.-
   S-Adenosyl-L-methionine + cobalt-precorrin 5 + Water => Acetaldehyde + S-Adenosyl-L-homocysteine + cobalt-precorrin 6 + proton  (cytosol)

16. precorrin-6A reductase, EC 1.3.1.54
   cobalt-precorrin 6 + proton + Nicotinamide adenine dinucleotide phosphate - reduced => cobalt-dihydro-precorrin 6 + Nicotinamide adenine dinucleotide phosphate  (cytosol)
   Genes: 1265661.3.745_15.peg

17. precorrin-6Y C5,15-methyltransferase (decarboxylating), EC 2.1.1.132
   2 S-Adenosyl-L-methionine + cobalt-dihydro-precorrin 6 => 2 S-Adenosyl-L-homocysteine + Carbon dioxide + cobalt-precorrin 8 + proton  (cytosol)
   Genes: 1265661.3.740.peg

18. precorrin-8X methylmutase, EC 5.4.1.2
   cobalt-precorrin 8 <=> Cobyrinate  (cytosol)
   Genes: 1265661.3.738_24.peg

19. Cob(II)yrinate a,c-diamide synthase (glutamine-hydrolysing), EC 6.3.1.-
   2 ATP + Cobyrinate + 2 L-glutamine + Water => 2 ADP + Cob(II)yrinate a,c diamide + 2 L-glutamate + proton + Diphosphate  (cytosol)
   Genes: 1265661.3.736_27.peg

20. cob(II)yrinic acid a,c-diamide reductase, EC 1.16.8.1
   2 Cob(II)yrinate a,c diamide + Nicotinamide adenine dinucleotide - reduced => 2 Cob(I)yrinate a,c diamide + proton + Nicotinamide adenine dinucleotide  (cytosol)

21. cob(I)yrinic acid a,c-diamide adenosyltransferase, EC 2.5.1.17
   ATP + Cob(I)yrinate a,c diamide + proton => Adenosyl cobyrinate diamide + triphosphate(5-)  (cytosol)
   Genes: 1265661.3.2900_31.peg or 1265661.3.721_31.peg

22. adenosylcobyric acid synthase (glutamine-hydrolysing), EC 6.3.5.10
   Adenosyl cobyrinate diamide + 4 ATP + 4 L-glutamine + 4 Water => adenosyl-cobyric acid + 4 ADP + 4 L-glutamate + 4 proton + 4 hydrogenphosphate  (cytosol)
   Genes: 1265661.3.752.peg

23. adenosylcobinamide-phosphate synthase, EC 6.3.1.10
   adenosyl-cobyric acid + 1-Aminopropan-2-ol + ATP => Adenosyl cobinamide + ADP + proton + hydrogenphosphate  (cytosol)
   Genes: 1265661.3.4405.peg

24. adenosylcobinamide-phosphate synthase, EC 6.3.1.10
   adenosyl-cobyric acid + D-1-Aminopropan-2-ol O-phosphate + ATP => Adenosyl cobinamide phosphate + ADP + proton + hydrogenphosphate  (cytosol)
   Genes: 1265661.3.737.peg

25. Precorrin-5 C1-methyltransferase, step 2
   S-Adenosyl-L-methionine + Cobalt-precorrin-5b => S-Adenosyl-L-homocysteine + cobalt-precorrin 6  (cytosol)
   Genes: 1265661.3.739_13.peg

26. Oxygen Independent coproporphyrinogen-III oxidase, EC 1.3.99.22
   2 S-Adenosyl-L-methionine + Coproporphyrinogen III => 2 Carbon dioxide + 2 5-Deoxyadenosine + 2 L-methionine + Protoporphyrinogen IX  (cytosol)
   Genes: SA30_RS18560

27. protoporphyrinogen oxidase (anaerobic), EC 1.3.3.4
   3 Fumarate + Protoporphyrinogen IX => Protoporphyrin + 3 Succinate  (cytosol)
   Genes: SA30_RS19735

28. L threonine kinase, EC 2.7.1.177
   ATP + L-threonine => ADP + proton + L-Threonine O-3-phosphate  (cytosol)

29. threonine-phosphate decarboxylase, EC 4.1.1.81
   proton + L-Threonine O-3-phosphate => D-1-Aminopropan-2-ol O-phosphate + Carbon dioxide  (cytosol)
   Genes: 1265661.3.1200.peg

30. precorrin-3B C17-methyltransferase, EC 2.1.1.131
   S-Adenosyl-L-methionine + Precorrin 3B => S-Adenosyl-L-homocysteine + 3 proton + Precorrin 4  (cytosol)
   Genes: 1265661.3.743_9.peg or 1265661.3.744_9.peg

31. precorrin-4 C11-methyltransferase, EC 2.1.1.133
   S-Adenosyl-L-methionine + Precorrin 4 => S-Adenosyl-L-homocysteine + proton + Precorrin 5  (cytosol)
   Genes: 1265661.3.742.peg

32. precorrin-6A reductase, EC 1.3.1.54
   proton + Nicotinamide adenine dinucleotide phosphate - reduced + Precorrin 6A => Nicotinamide adenine dinucleotide phosphate + Precorrin 6B  (cytosol)
   Genes: 1265661.3.745_15.peg

33. precorrin-6Y C5,15-methyltransferase (decarboxylating), EC 2.1.1.132
   2 S-Adenosyl-L-methionine + Precorrin 6B => 2 S-Adenosyl-L-homocysteine + Carbon dioxide + 2 proton + Precorrin 8  (cytosol)
   Genes: 1265661.3.741_17.peg

34. precorrin-8X methylmutase, EC 5.4.1.2
   proton + Precorrin 8 => Hydrogenobyrinate  (cytosol)
   Genes: 1265661.3.738_24.peg

35. Hydrogenobyrinate  <=> Hydrogenobyrinate a,c diamide, EC 6.3.5.9, 6.3.5.11
   2 ATP + 2 L-glutamine + Water + Hydrogenobyrinate => 2 ADP + 2 L-glutamate + proton + Hydrogenobyrinate a,c diamide + Diphosphate  (cytosol)
   Genes: 1265661.3.736_27.peg

36. alpha-ribazole 5-phosphate phosphatase, EC 3.1.3.-
   N1-(5-Phospho-alpha-D-ribosyl)-5,6-dimethylbenzimidazole + Water => hydrogenphosphate + N1-(alpha-D-ribosyl)-5,6-dimethylbenzimidazole  (cytosol)
   Genes: SA30_RS05815

Subsystem: Vitamin B12 metabolism